One subsystem of Achromobacter xylosoxidans GCA_001299015.1 (cristalzucsd/Achromobacter_xylosoxidans), a genome-scale metabolic model of Achromobacter xylosoxidans: 169 reactions and 151 genes.
The model file names no subsystems; reactions are grouped by the subsystem or pathway that their identifiers have in BiGG, VMH, KEGG or MetaCyc, so a group may be only a fragment of its pathway.

- Alpha-D-Ribose 1-phosphate ⇌ Alpha-D-Ribose 5-phosphate in the cytoplasm. Phosphopentomutase (EC 5.4.2.7, 5.4.2.2), encoded by G_CUJ36805__46__1 or G_CUJ20355__46__1.
- Alpha-D-Ribose 5-phosphate + H2O → D-Ribose + Phosphate in the cytoplasm. Ribose 5-phosphate phosphatase, encoded by G_CUI40309__46__1.
- D-Ribose + ATP → Alpha-D-Ribose 5-phosphate + H+ + ADP in the cytoplasm. Ribokinase (EC 2.7.1.15), encoded by G_CUJ47003__46__1.
- D-Ribulose 5-phosphate ⇌ D-Arabinose 5-phosphate in the cytoplasm. Arabinose-5-phosphate isomerase (EC 5.3.1.13), encoded by G_CUI97416__46__1.
- NADP+ + H2O + Acetaldehyde → Acetate + 2 H+ + NADPH in the cytoplasm. Aldehyde dehydrogenase (acetaldehyde, NADP) (EC 1.2.1.4, 1.2.1.-, 1.2.1.5), encoded by G_CUJ18639__46__1 or G_CUI53097__46__1 or G_CUJ53992__46__1.
- L-Rhamnose ⇌ L-Rhamnulose in the cytoplasm. L-rhamnose isomerase (EC 5.3.1.14), no gene assigned.
- ATP + L-Rhamnulose → H+ + ADP + L-Rhamnulose 1-phosphate in the cytoplasm. Rhamnulokinase (EC 2.7.1.5), no gene assigned.
- L-Rhamnulose 1-phosphate ⇌ Dihydroxyacetone phosphate + L-Lactaldehyde in the cytoplasm. Rhamnulose-1-phosphate aldolase (EC 4.1.2.19), encoded by G_CUJ32105__46__1.
- D-Tagatose 1,6-biphosphate ⇌ Dihydroxyacetone phosphate + Glyceraldehyde 3-phosphate in the cytoplasm. Tagatose-bisphosphate aldolase (EC 4.1.2.40), encoded by G_CUJ29707__46__1.
- Glycerol 3-phosphate + NADP+ ⇌ Dihydroxyacetone phosphate + H+ + NADPH in the cytoplasm. Glycerol-3-phosphate dehydrogenase (NADP) (EC 1.1.1.94), encoded by G_CUI98736__46__1.
- Dihydroxyacetone phosphate + H2O → Phosphate + Dihydroxyacetone in the cytoplasm. Alkaline phosphatase (EC 3.1.3.2, 3.1.3.1), encoded by G_CUJ38083__46__1.
- L-Fuculose 1-phosphate ⇌ Dihydroxyacetone phosphate + L-Lactaldehyde in the cytoplasm. L-fuculose 1-phosphate aldolase (EC 4.1.2.17), encoded by G_CUI99616__46__1.
- H+ + L-Lactaldehyde + NADH ⇌ NAD+ + (S)-Propane-1,2-diol in the cytoplasm. Lacaldehyde reductase (S-propane-1,2-diol forming) (EC 1.1.1.77), encoded by G_CUJ53992__46__1.
- NAD+ + L-Lactaldehyde + H2O → 2 H+ + L-Lactate + NADH in the cytoplasm. Lactaldehyde dehydrogenase (EC 1.2.1.22), encoded by G_CUJ41782__46__1 or G_CUI81586__46__1 or G_CUI81586__46__1 or G_CUI81586__46__1 or G_CUI68399__46__1 or G_CUJ12017__46__1 or G_CUJ49426__46__1 or G_CUJ54013__46__1.
- 2-dehydro-3-deoxy-L-rhamnonate ⇌ L-Lactaldehyde + Pyruvate in the cytoplasm. 2-keto-3-deoxy-L-rhamnonate aldolase, encoded by G_CUI26899__46__1.
- H+ + L-Lactaldehyde + NADPH → NADP+ + (S)-Propane-1,2-diol in the cytoplasm. Lacaldehyde reductase (S-propane-1,2-diol forming), encoded by G_CUJ28913__46__1 or G_CUI53910__46__1.
- Methylisocitrate ⇌ Succinate + Pyruvate in the cytoplasm. Methylisocitrate lyase (EC 4.1.3.30), encoded by G_CUI71471__46__1 or G_CUI71471__46__1.
- 2-dehydro-3-deoxy-D-arabinonate ⇌ Pyruvate + Glycolaldehyde in the cytoplasm. 2-dehydro-3-deoxy-D-arabinonate Aldolase, encoded by G_CUJ39757__46__1.
- 2-Dehydro-3-deoxy-D-galactonate 6-phosphate ⇌ Glyceraldehyde 3-phosphate + Pyruvate in the cytoplasm. 2-dehydro-3-deoxy-6-phosphogalactonate aldolase (EC 4.1.2.21, 4.1.2.55), encoded by G_CUJ49629__46__1.
- Glyceraldehyde 3-phosphate + H2O → D-Glyceraldehyde + Phosphate in the cytoplasm. Glyceraldehyde-3-phosphate phosphatase, encoded by G_CUI40309__46__1.
- D-Glyceraldehyde + H+ + NADH ⇌ NAD+ + Glycerol in the cytoplasm. Alcohol dehydrogenase (glycerol) (EC 1.1.1.72, 1.1.1.21), encoded by G_CUJ28913__46__1.
- ATP + Glycerol → H+ + Glycerol 3-phosphate + ADP in the cytoplasm. Glycerol kinase (EC 2.7.1.30), encoded by G_CUJ65425__46__1 or G_CUI29425__46__1.
- Glycerol 3-phosphate + H2O → Phosphate + Glycerol in the cytoplasm. Glycerol-3-phosphatase (EC 3.1.3.2, 3.1.3.21), encoded by G_CUJ38083__46__1.
- NAD+ + Glycerol → H+ + Dihydroxyacetone + NADH in the cytoplasm. Glycerol dehydrogenase (EC 1.1.1.6), encoded by G_CUJ35356__46__1.
- Propanoyl-CoA + Succinate → Propionate (n-C3:0) + Succinyl-CoA in the cytoplasm. Propanoyl-CoA: succinate CoA-transferase (EC 2.8.3.1), encoded by G_CUJ25383__46__1.
- ATP + Propionate (n-C3:0) + CoA → ADP + Phosphate + Propanoyl-CoA in the cytoplasm. Acetate-CoA ligase (ADP-forming) (EC 6.2.1.13), encoded by G_CUI72685__46__1 or G_CUI72773__46__1.
- Phosphate + Propanoyl-CoA → Propanoyl phosphate + CoA in the cytoplasm. Phosphate acetyltransferase (EC 2.3.1.8, 2.3.1.222), encoded by G_CUI43128__46__1 or G_CUJ30636__46__1.
- Propanoyl phosphate + ADP ⇌ ATP + Propionate (n-C3:0) in the cytoplasm. Propionate kinase (EC 2.7.2.15), encoded by G_CUJ30662__46__1.
- Propanoyl-CoA + NADP+ ⇌ H+ + NADPH + Propenoyl-CoA in the cytoplasm. Propanoyl-CoA:NADP+ 2-oxidoreductase (EC 1.3.1.-, 1.3.1.84), encoded by G_CUJ28913__46__1.
- Propanoyl-CoA + H2O + Oxaloacetate → H+ + 2-Methylcitrate + CoA in the cytoplasm. 2-methylcitrate synthase (EC 2.3.3.5), encoded by G_CUI71498__46__1.
- 2-Methylcitrate → Cis-2-Methylaconitate + H2O in the cytoplasm. 2-methylcitrate dehydratase (EC 4.2.1.79), encoded by G_CUI71534__46__1.
- Cis-2-Methylaconitate + H2O ⇌ Methylisocitrate in the cytoplasm. 2-methylisocitrate dehydratase (EC 4.2.1.99), encoded by G_CUI71534__46__1 or G_CUJ48377__46__1 or G_CUJ48377__46__1.
- D-Mannonate → 2-Dehydro-3-deoxy-D-gluconate + H2O in the cytoplasm. D-mannonate hydrolyase (EC 4.2.1.8), encoded by G_CUJ65966__46__1.
- 2-Dehydro-3-deoxy-D-gluconate + ATP → H+ + ADP + 2-Dehydro-3-deoxy-D-gluconate 6-phosphate in the cytoplasm. 2-dehydro-3-deoxygluconokinase (EC 2.7.1.45, 2.7.1.178), encoded by G_CUJ67813__46__1.
- D-Mannose 1-phosphate ⇌ D-Mannose 6-phosphate in the cytoplasm. Phosphomannomutase (EC 5.4.2.8), encoded by G_CUJ36805__46__1 or G_CUJ20355__46__1.
- D-Mannose 6-phosphate ⇌ D-Fructose 6-phosphate in the cytoplasm. Mannose-6-phosphate isomerase (EC 5.3.1.8), encoded by G_CUJ11065__46__1 or G_CUJ36940__46__1.
- NAD+ + D-Sorbitol 6-phosphate ⇌ H+ + D-Fructose 6-phosphate + NADH in the cytoplasm. Sorbitol-6-phosphate dehydrogenase (EC 1.1.1.140), encoded by G_CUJ35425__46__1.
- Allulose 6-phosphate ⇌ D-Fructose 6-phosphate in the cytoplasm. Allulose 6-phosphate epimerase (EC 5.1.3.-), encoded by G_CUI81366__46__1.
- H2O + D-Fructose 6-phosphate → D-Fructose + Phosphate in the cytoplasm. D-fructose 6-phosphate phosphatase, encoded by G_CUI40309__46__1.
- D-Glucose ⇌ D-Fructose in the cytoplasm. Xylose isomerase (EC 5.3.1.5), no gene assigned.
- D-Fructose + ATP → H+ + ADP + D-Fructose 6-phosphate in the cytoplasm. Hexokinase (D-fructose:ATP) (EC 2.7.1.1, 2.7.1.4), no gene assigned.
- H2O + D-Mannose 6-phosphate → Phosphate + D-Mannose in the cytoplasm. Mannose 6-phosphate phosphatase, encoded by G_CUI40309__46__1.
- UDPglucose ⇌ UDPgalactose in the cytoplasm. UDPglucose 4-epimerase (EC 5.1.3.2), encoded by G_CUJ36749__46__1 or G_CUJ20115__46__1 or G_CUJ49408__46__1.
- 2-Phosphoglycolate + H2O → Glycolate + Phosphate in the cytoplasm. Phosphoglycolate phosphatase (EC 3.1.3.18), encoded by G_CUI81400__46__1.
- Glycolate + 2-Demethylmenaquinone 8 → Glyoxylate + 2-Demethylmenaquinol 8 in the cytoplasm. Glycolate oxidase, encoded by G_CUI64743__46__1 and G_CUI64796__46__1 and G_CUI64767__46__1.
- Glycolate + Ubiquinone-8 → Glyoxylate + Ubiquinol-8 in the cytoplasm. Glycolate oxidase, encoded by G_CUI64743__46__1 and G_CUI64796__46__1 and G_CUI64767__46__1.
- Adenosine + H2O → D-Ribose + Adenine in the cytoplasm. Adenosine hydrolase (EC 3.2.2.8, 3.2.2.7, 3.2.2.1), encoded by G_CUJ01884__46__1.
- D-Glucose 1-phosphate ⇌ D-Glucose 6-phosphate in the cytoplasm. Phosphoglucomutase (EC 5.4.2.2, 5.4.2.8, 5.4.2.5), encoded by G_CUJ36805__46__1 or G_CUJ20355__46__1.
- D-Fructose 1-phosphate + ATP → H+ + ADP + D-Fructose 1,6-bisphosphate in the cytoplasm. Fructose-1-phosphate kinase (EC 2.7.1.56), no gene assigned.
- H2O + Alpha,alpha'-Trehalose 6-phosphate → Phosphate + Trehalose in the cytoplasm. Trehalose-phosphatase (EC 3.1.3.12), encoded by G_CUJ30662__46__1.
- H+ + 2,5-diketo-D-gluconate + NADPH → 2-Dehydro-L-gulonate + NADP+ in the cytoplasm. 2,5-diketo-D-gluconate reductase, encoded by G_CUJ15620__46__1.
- H+ + 2-Dehydro-L-gulonate + NADPH → D-Gluconate + NADP+ in the cytoplasm. 2-Dehydro-L-gulonate reductase to gluconate (NADPH), encoded by G_CUI35405__46__1.
- ATP + D-Gluconate → H+ + ADP + 6-Phospho-D-gluconate in the cytoplasm. Gluconokinase (EC 2.7.1.12), no gene assigned.
- 6-Phospho-D-gluconate + H2O → Phosphate + D-Gluconate in the cytoplasm. Phosphogluconate phosphatase, encoded by G_CUJ42219__46__1.
- NAD+ + D-Gluconate ⇌ H+ + 5-Dehydro-D-gluconate + NADH in the cytoplasm. 5-keto-D-gluconate 5-reductase, encoded by G_CUI89283__46__1 or G_CUJ51913__46__1.
- H+ + 5-Dehydro-D-gluconate + NADPH → D-Gluconate + NADP+ in the cytoplasm. 5-dehydro-D-gluconate reductase (EC 1.1.1.69), encoded by G_CUI89283__46__1.
- H+ + 5-Dehydro-D-gluconate + NADPH → L-Idonate + NADP+ in the cytoplasm. L-indonate 5-dehydrogenase (NADP) (EC 1.1.1.264), encoded by G_CUJ66033__46__1.
- H+ + 5-Dehydro-D-gluconate + NADH ⇌ L-Idonate + NAD+ in the cytoplasm. L-idonate 5-dehydrogenase (EC 1.1.1.264, 1.1.1.366), encoded by G_CUJ66033__46__1.
- H+ + 2-Dehydro-L-gulonate + NADH → NAD+ + D-Gluconate in the cytoplasm. 2-Dehydro-L-gulonate reductase to gluconate (NADH), encoded by G_CUI35405__46__1.
- H+ + 2-Dehydro-L-gulonate + NADPH → L-Idonate + NADP+ in the cytoplasm. 2-dehydro-L-gulonate reductase (NADPH), encoded by G_CUI35405__46__1.
- H+ + 2-Dehydro-L-gulonate + NADH → L-Idonate + NAD+ in the cytoplasm. 2-dehydro-L-gulonate reductase (NADH), encoded by G_CUI35405__46__1.
- L-Arabinose ⇌ L-Ribulose in the cytoplasm. L-arabinose isomerase (EC 5.3.1.4, 5.3.1.5), no gene assigned.
- ATP + L-Ribulose → H+ + ADP + L-Ribulose 5-phosphate in the cytoplasm. L-ribulokinase (L-ribulose) (EC 2.7.1.16), no gene assigned.
- L-Ribulose 5-phosphate ⇌ D-Xylulose 5-phosphate in the cytoplasm. L-ribulose-phosphate 4-epimerase (EC 5.1.3.4), encoded by G_CUJ06938__46__1.
- L-ascorbate-6-phosphate + H2O → 3-keto-L-gulonate-6-phosphate + H+ in the cytoplasm. L-ascorbate 6-phosphate lactonase (EC 3.1.1.-), no gene assigned.
- 3-keto-L-gulonate-6-phosphate + H+ → L-Xylulose 5-phosphate + CO2 in the cytoplasm. 3-keto-L-gulonate 6-phosphate decarboxylase (EC 4.1.1.85), no gene assigned.
- L-Xylulose 5-phosphate → L-Ribulose 5-phosphate in the cytoplasm. L-xylulose 5-phosphate 3-epimerase (EC 5.-.-.-, 5.1.3.22), no gene assigned.
- H2O + 2-Hydroxy-6-oxonona-2,4-diene-1,9-dioate → H+ + Succinate + 2-Oxopent-4-enoate in the cytoplasm. 2-hydroxy-6-ketonona-2,4-dienedioic acid hydrolase (EC 3.7.1.14), encoded by G_CUJ01367__46__1.
- H2O + 2-Oxopent-4-enoate → 4-Hydroxy-2-oxopentanoate in the cytoplasm. 2-oxopent-4-enoate hydratase (EC 4.2.1.80), encoded by G_CUI50441__46__1 or G_CUI26915__46__1.
- 2(alpha-D-Mannosyl-6-phosphate)-D-glycerate + H2O → (R)-Glycerate + D-Mannose 6-phosphate in the cytoplasm. 2-O-alpha-mannosyl-6-phosphate-D-glycerate hydrolase (EC 3.2.1.170), encoded by G_CUJ19186__46__1.
- H+ + 2-Hydroxy-3-oxopropanoate + NADH ⇌ NAD+ + (R)-Glycerate in the cytoplasm. Tartronate semialdehyde reductase (EC 1.1.1.60), encoded by G_CUJ57894__46__1.
- N-Acetyl-D-mannosamine 6-phosphate ⇌ N-Acetyl-D-glucosamine 6-phosphate in the cytoplasm. N-acetylmannosamine 6-phosphate epimerase (EC 5.1.3.9), encoded by G_CUI80029__46__1.
- N-Acetyl-D-glucosamine 6-phosphate + H2O → Acetate + D-Glucosamine 6-phosphate in the cytoplasm. N-acetylglucosamine-6-phosphate deacetylase (EC 3.5.1.25), no gene assigned.
- H2O + D-Glucosamine 6-phosphate → Ammonium + D-Fructose 6-phosphate in the cytoplasm. Glucosamine-6-phosphate deaminase (EC 3.5.99.6), no gene assigned.
- 2-Oxoglutarate + O2 + Taurine → H+ + Sulfite + Aminoacetaldehyde + Succinate + CO2 in the cytoplasm. Taurine dioxygenase (EC 1.14.11.17), encoded by G_CUJ54555__46__1.
- H2O + Maltotriose → Maltose + D-Glucose in the cytoplasm. Maltodextrin glucosidase (maltotriose) (EC 3.2.1.20), encoded by G_CUJ45627__46__1.
- Acetyl-CoA + D-Glucose ⇌ 6-Acetyl-D-glucose + CoA in the cytoplasm. D-glucose O-acetyltransferase (EC 2.3.1.79), encoded by G_CUJ58902__46__1.
- Maltose + Maltopentaose → D-Glucose + Maltohexaose in the cytoplasm. Amylomaltase (maltopentaose) (EC 2.4.1.25), encoded by G_CUJ34216__46__1.
- Maltohexaose + H2O → D-Glucose + Maltopentaose in the cytoplasm. Maltodextrin glucosidase (maltohexaose) (EC 3.2.1.20), encoded by G_CUJ45627__46__1.
- Maltopentaose + H2O → D-Glucose + Maltotetraose in the cytoplasm. Maltodextrin glucosidase (maltopentaose) (EC 3.2.1.20, 3.2.1.74), encoded by G_CUJ45627__46__1.
- Maltose + Maltotetraose → D-Glucose + Maltopentaose in the cytoplasm. Amylomaltase (maltotetraose) (EC 2.4.1.25), encoded by G_CUJ34216__46__1.
- Maltose + Maltohexaose → D-Glucose + Maltoheptaose in the cytoplasm. Amylomaltase (maltohexaose) (EC 2.4.1.25), encoded by G_CUJ34216__46__1.
- H2O + Maltoheptaose → D-Glucose + Maltohexaose in the cytoplasm. Maltodextrin glucosidase (maltoheptaose) (EC 3.2.1.20), encoded by G_CUJ45627__46__1.
- Maltose + Maltotriose → D-Glucose + Maltotetraose in the cytoplasm. Amylomaltase (maltotriose) (EC 2.4.1.25), encoded by G_CUJ34216__46__1.
- Acetyl-CoA + Maltose ⇌ Acetyl-maltose + CoA in the cytoplasm. Maltose O-acetyltransferase (EC 2.3.1.79), encoded by G_CUJ58902__46__1.
- N-Acetylneuraminate → N-Acetyl-D-mannosamine + Pyruvate in the cytoplasm. N-Acetylneuraminate lyase (EC 4.1.3.3), encoded by G_CUJ39757__46__1.
- NAD+ + D-Malate → Pyruvate + NADH + CO2 in the cytoplasm. Malate decarboxylating oxidoreductase (decarboxylating) (EC 1.1.1.83), encoded by G_CUJ62430__46__1.
- H2O + UDPgalactose → Alpha-D-Galactose 1-phosphate + 2 H+ + UMP in the periplasm. UDPgalactose pyrophosphohydrolase (EC 3.6.1.45), encoded by G_CUI83420__46__1.
- H2O + UDP-N-acetyl-D-glucosamine → 2 H+ + N-Acetyl-D-glucosamine 1-phosphate + UMP in the periplasm. UDP-N-acetyl-D-glucosamine pyrophosphohydrolase (periplasm) (EC 3.6.1.45), encoded by G_CUI83420__46__1.
- H2O + UDP-N-acetyl-D-galactosamine → 2 H+ + N-Acetyl-D-galactosamine 1-phosphate + UMP in the periplasm. UDP-N-acetyl-D-galactosamine pyrophosphohydrolase (periplasm) (EC 3.6.1.45), encoded by G_CUI83420__46__1.
- H2O + UDP-D-glucuronate → 2 H+ + D-Glucuronate 1-phosphate + UMP in the periplasm. UDP-D-glucuronate pyrophosphohydrolase (periplasm), encoded by G_CUI83420__46__1.
- Alpha-D-Ribose 1-phosphate + ATP → H+ + D-Ribose 1,5-bisphosphate + ADP in the cytoplasm. Ribose 1-phosphokinase, no gene assigned.
- D-Ribose 1,5-bisphosphate + ATP → ADP + 5-Phospho-alpha-D-ribose 1-diphosphate in the cytoplasm. Ribose-1,5-bisphosphokinase (EC 2.7.4.23), encoded by G_CUJ30009__46__1.
- ATP + 3-Dehydro-L-gulonate → 3-keto-L-gulonate-6-phosphate + H+ + ADP in the cytoplasm. 3-keto-L-gulonate kinase (EC 2.7.1.53), encoded by G_CUJ65425__46__1.
- D-Allose + ATP → H+ + ADP + D-Allose 6-phosphate in the cytoplasm. Allose kinase (EC 2.7.1.55), encoded by G_CUJ46027__46__1.
- D-Allose 6-phosphate ⇌ Allulose 6-phosphate in the cytoplasm. Allose 6-phosphate isomerase (EC 5.3.1.6), encoded by G_CUI62166__46__1.
- H+ + (S)-Methylmalonyl-CoA → Propanoyl-CoA + CO2 in the cytoplasm. Methylmalonyl-CoA decarboxylase (EC 4.1.1.9, 4.1.1.41), encoded by G_CUJ24169__46__1.
- H2O + Glycerol 2-phosphate → Glycerol + Phosphate in the periplasm. Glycerol 2-phosphate phosphatase (periplasmic) (EC 3.1.3.19), encoded by G_CUI67110__46__1.
- NADP+ + H2O + Propanal → 2 H+ + Propionate (n-C3:0) + NADPH in the cytoplasm. Aldehyde dehydrogenase (propanal, NADP), encoded by G_CUJ18639__46__1 or G_CUI81586__46__1 or G_CUI81586__46__1 or G_CUI81586__46__1 or G_CUI68399__46__1 or G_CUJ12017__46__1 or G_CUJ05711__46__1 or G_CUJ49426__46__1 or G_CUJ54013__46__1.
- 2-Oxobutanoate + CoA → Propanoyl-CoA + Formate in the cytoplasm. 2-Oxobutanoate formate lyase (EC 2.3.1.54), no gene assigned.
- Oxalate + Formyl-CoA(4-) ⇌ Oxalyl-CoA + Formate in the cytoplasm. Formyl-CoA Transferase (EC 2.8.3.16), encoded by G_CUI79927__46__1.
- H+ + Oxalyl-CoA → Formyl-CoA(4-) + CO2 in the cytoplasm. Oxalyl-CoA decarboxylase (EC 4.1.1.8), encoded by G_CUJ45349__46__1.
- 6-Phospho-beta-D-glucosyl-(1,4)-D-glucose + H2O → D-Glucose + D-Glucose 6-phosphate in the cytoplasm. 6-phospho-beta-glucosidase, no gene assigned.
- D-tartrate → H2O + Oxaloacetate in the cytoplasm. D(-)-tartrate dehydratase (EC 4.2.1.81), encoded by G_CUJ46656__46__1.
- NAD+ + L-Galactonate → H+ + D-Tagaturonate + NADH in the cytoplasm. L-galactonate oxidoreductase (EC 1.1.1.), encoded by G_CUJ28913__46__1 or G_CUJ66033__46__1 or G_CUI53910__46__1.
- ATP + L-Xylulose → H+ + L-Xylulose 5-phosphate + ADP in the cytoplasm. L-xylulokinase (EC 2.7.1.53), encoded by G_CUJ65425__46__1.
- Cyclic diguanosine monophosphate + H2O → H+ + 5-Phosphoguanylyl(3->5)guanosine in the cytoplasm. 3,5-cyclic-nucleotide phosphodiesterase, encoded by G_CUJ21557__46__1 or G_CUJ07404__46__1 or G_CUJ14239__46__1 or G_CUJ64831__46__1.
- NAD+ + Phenylacetaldehyde + H2O ⇌ 2 H+ + Phenylacetic acid + NADH in the cytoplasm. Aldehyde dehydrogenase (phenylacetaldehyde, NAD) (EC 1.2.1.5, 1.2.1.39), encoded by G_CUJ62272__46__1.
- Phenylacetic acid + ATP + CoA → Phenylacetyl-CoA + Diphosphate + AMP in the cytoplasm. Phenylacetate-CoA ligase (EC 6.2.1.30), encoded by G_CUI68312__46__1.
- Phenylacetyl-CoA + H2O → H+ + Phenylacetic acid + CoA in the cytoplasm. Phenylacetyl-CoA thioesterase, encoded by G_CUI68346__46__1.
- H+ + Phenylacetyl-CoA + O2 + NADPH → NADP+ + H2O + Ring 1,2-epoxyphenylacetyl-CoA in the cytoplasm. Ring 1,2-phenylacetyl-CoA epoxidase (NADPH), encoded by G_CUI68499__46__1.
- Ring 1,2-epoxyphenylacetyl-CoA ⇌ 2-oxepin-2(3H)-ylideneacetyl-CoA in the cytoplasm. Ring 1,2-epoxyphenylacetyl-CoA isomerase (oxepin-CoA forming), encoded by G_CUI68370__46__1.
- NADP+ + 2 H2O + 2-oxepin-2(3H)-ylideneacetyl-CoA → 2 H+ + 3-oxo-5,6-dehydrosuberyl-CoA + NADPH in the cytoplasm. Oxepin-CoA hydrolase/ 3-oxo-5,6-dehydrosuberyl-CoA semialdehyde dehydrogenase (NADP+), encoded by G_CUJ36657__46__1.
- 3-oxo-5,6-dehydrosuberyl-CoA + CoA → Acetyl-CoA + 2,3-dehydroadipyl-CoA in the cytoplasm. 3-oxo-5,6-dehydrosuberyl-CoA thiolase (EC 2.3.1.223), encoded by G_CUI68370__46__1 and G_CUI27753__46__1.
- H2O + 2,3-dehydroadipyl-CoA ⇌ (3S)-3-Hydroxyadipyl-CoA in the cytoplasm. 2,3-dehydroadipyl-CoA hydratase (EC 4.2.1.17), encoded by G_CUI80080__46__1 or G_CUI80058__46__1 or G_CUJ71379__46__1 or G_CUJ46637__46__1 or G_CUJ46932__46__1 or G_CUJ07202__46__1 or G_CUI38339__46__1 or G_CUI33891__46__1 or G_CUI30533__46__1 or G_CUJ37289__46__1 or G_CUJ37759__46__1 or G_CUJ28846__46__1.
- NAD+ + (3S)-3-Hydroxyadipyl-CoA ⇌ H+ + 3-Oxoadipyl-CoA + NADH in the cytoplasm. 3-hydroxyadipyl-CoA dehydrogenase (NAD+) (EC 1.1.1.35, 1.1.1.157), encoded by G_CUJ35400__46__1 or G_CUJ01565__46__1 or G_CUI79897__46__1 or G_CUJ07541__46__1 or G_CUJ37329__46__1 or G_CUJ25207__46__1.
- Acetyl-CoA + Acetoacetate → Acetate + Acetoacetyl-CoA in the cytoplasm. Acetyl-CoA:acetoacetyl-CoA transferase (EC 2.8.3.9, 2.8.3.8), encoded by G_CUI72377__46__1 and G_CUI72342__46__1.
- Acetyl-CoA + Butyrate (n-C4:0) → Acetate + Butanoyl-CoA in the cytoplasm. Acetyl-CoA:butyrate-CoA transferase (EC 2.8.3.8), encoded by G_CUI72377__46__1 and G_CUI72342__46__1.
- Acetyl-CoA + Hexanoate (n-C6:0) → Acetate + Hexanoyl-CoA (n-C6:0CoA) in the cytoplasm. Acetyl-CoA:hexanoate-CoA transferase (EC 2.8.3.8), encoded by G_CUI72377__46__1 and G_CUI72342__46__1.
- D-Xylonate ⇌ H2O + 2-dehydro-3-deoxy-D-arabinonate in the cytoplasm. D-xylonate dehydratase, encoded by G_CUJ58030__46__1.
- 1-O-methyl-Beta-D-glucuronate + H2O → D-Glucuronate + Methanol in the cytoplasm. 1-O-Methyl-Beta-D-glucuronidase, no gene assigned.
- D-Glucuronate ⇌ D-Fructuronate in the cytoplasm. Glucuronate isomerase (D-glucuronate) (EC 5.3.1.12), no gene assigned.
- NAD+ + D-Mannonate ⇌ H+ + D-Fructuronate + NADH in the cytoplasm. Mannonate oxidoreductase (EC 1.1.1.57), encoded by G_CUJ65950__46__1 or G_CUJ18939__46__1.
- O2 + Myo-Inositol ⇌ H+ + D-Glucuronate + H2O in the cytoplasm. Myo-Inositol:oxygen oxidoreductase (EC 1.13.99.1), no gene assigned.
- Glycerol 2-phosphate + H2O → Phosphate + Glycerol in the cytoplasm. Glycerol-2-phosphate phosphatase (EC 3.1.3.19), encoded by G_CUJ69763__46__1.
- NAD+ + Cholate c → H+ + 3?,12?-dihydroxy-7-oxo-5?-cholan-24-oate + NADH in the cytoplasm. 7-?-hydroxysteroid dehydrogenase, encoded by G_CUJ01914__46__1.
- Phenylhydantoin + H2O → Phenylureidoacetic acid in the cytoplasm. Phenylhydantoinase, encoded by G_CUJ48264__46__1.
- 3,4-dihydroxyphenylacetyl-CoA + H2O → H+ + 3-4-Dihydroxyphenylacetate + CoA in the cytoplasm. Hydroxyphenylacetyl-CoA thioesterase, encoded by G_CUI68346__46__1.
- Diacetylchitobiose-6-phosphate + H2O → Acetate + N-monoacetylchitobiose 6'-phosphate in the cytoplasm. Chito-oligosaccharide mono-deacetylase, encoded by G_CUI71027__46__1 or G_CUI95185__46__1.
- H+ + Curcumin + NADPH → NADP+ + Dihydrocurcumin in the cytoplasm. NADPH-dependent curcumin reductase, encoded by G_CUJ59069__46__1.
- H+ + NADPH + Dihydrocurcumin → NADP+ + Tetrahydrocurcumin in the cytoplasm. NADPH-dependent dihydrocurcumin reductase, encoded by G_CUJ59069__46__1.
- Sulpholactaldehyde + H+ + NADH → NAD+ + 2,3-Dihydroxypropane-1-sulfonate in the cytoplasm. 3-sulfolactaldehyde reductase, encoded by G_CUJ59865__46__1.
- L-rhamnonate ⇌ 2-dehydro-3-deoxy-L-rhamnonate + H2O in the cytoplasm. L-rhamnonate dehydratase, encoded by G_CUJ41852__46__1.
- NAD+ + 3-Hydroxypropanal + H2O → 2 H+ + NADH + 3-Hydroxypropanoate in the cytoplasm. 3-Hydroxypropanal Dehydrogenase, encoded by G_CUJ12017__46__1.
- FAD + Isovaleryl-CoA → FADH2 + 3-Methylbut-2-enoyl-CoA in the cytoplasm. 3-Methylbutanoyl-CoA:(acceptor) 2,3-oxidoreductase (EC 1.3.8.4, 1.3.8.7, 1.3.99.10), encoded by G_CUI87656__46__1.
- H2O + 2-hydroxy-6-ketononatrienedioate → H+ + Fumarate + 2-Oxopent-4-enoate in the cytoplasm. 2-hydroxy-6-ketononotrienedioate hydrolase (EC 3.7.1.14), no gene assigned.
- 2 Reduced glutathione + 2-hydroxyethyldisulfide → 2 Mercaptoethanol + Oxidized glutathione in the cytoplasm. 2-hydroxyethyldisulfide reductase, encoded by G_CUJ59530__46__1.
- Methylphosphonic acid + ATP → ?-D-ribose-1-methylphosphonate-5-triphosphate + Adenine in the cytoplasm. ?-D-ribose 1-methylphosphonate 5-triphosphate synthase, encoded by G_CUJ29894__46__1.
- ?-D-ribose-1-methylphosphonate-5-triphosphate + H2O → H+ + ?-D-ribose-1-methylphosphonate 5-phosphate + Diphosphate in the cytoplasm. RPnTP hydrolase, encoded by G_CUJ29803__46__1.
- ?-D-ribose-1-methylphosphonate 5-phosphate → 5-phospho-?-D-ribose 1,2-cyclic phosphate + Methane in the cytoplasm. Carbon-phosphorous lyase, encoded by G_CUJ29873__46__1.
- H2O + 3-Phosphohydroxypyruvate → Phosphate + Hydroxypyruvate in the cytoplasm. 3-phosphohydroxypyruvate phosphatase, encoded by G_CUI68666__46__1.
- H+ + Hydroxypyruvate + NADPH → NADP+ + (R)-Glycerate in the cytoplasm. Hydroxypyruvate reductase (NADPH) (EC 1.1.1.79, 1.1.1.81), encoded by G_CUJ55113__46__1 or G_CUI81220__46__1 or G_CUI79060__46__1 or G_CUI78552__46__1 or G_CUJ57839__46__1 or G_CUJ08683__46__1 or G_CUI52966__46__1 or G_CUI35405__46__1 or G_CUI27123__46__1 or G_CUI26072__46__1.
- H+ + Hydroxypyruvate + NADH → NAD+ + (R)-Glycerate in the cytoplasm. Hydroxypyruvate reductase (NADH) (EC 1.1.1.26, 1.1.1.29, 1.1.1.81), encoded by G_CUJ55113__46__1 or G_CUI81220__46__1 or G_CUI79060__46__1 or G_CUI78552__46__1 or G_CUJ57839__46__1 or G_CUJ08683__46__1 or G_CUI52966__46__1 or G_CUI35405__46__1 or G_CUI27123__46__1 or G_CUI26072__46__1.
- Hydroxypyruvate ⇌ 2-Hydroxy-3-oxopropanoate in the cytoplasm. Hydroxypyruvate isomerase (EC 5.3.1.22), encoded by G_CUI99880__46__1 or G_CUI99880__46__1.
- 2-hydroxycyclohepta-1,4,6-triene-1-carboxyl-CoA + H2O → 2-hydroxycyclohepta-1,4,6-triene-1-carboxylate + CoA in the cytoplasm. 2-hydroxycyclohepta-1,4,6-triene-1-carboxyl-CoA thioesterase, encoded by G_CUI71790__46__1.
- H+ + O2 + 3-hydroxycinnamic acid + NADH → 2,3-dihydroxicinnamic acid + NAD+ + H2O in the cytoplasm. 3-hydroxycinnamate hydroxylase (EC 1.14.13.127), encoded by G_CUJ46237__46__1.
- H+ + O2 + 3-(3-hydroxy-phenyl)propionate + NADH → 3-(2,3-Dihydroxyphenyl)propanoate + NAD+ + H2O in the cytoplasm. 3-(3-hydroxy-phenyl)propionate hydroxylase (EC 1.14.13.127), encoded by G_CUJ46237__46__1.
- H+ + 3-Hydroxypropanal + NADPH ⇌ 1,3-Propanediol + NADP+ in the cytoplasm. 1,3-propanediol dehydrogenase, encoded by G_CUJ23023__46__1 or G_CUJ72649__46__1.
- D-Galactonate → H2O + 2-Dehydro-3-deoxy-D-galactonate in the cytoplasm. Galactonate dehydratase (EC 4.2.1.140, 4.2.1.6), encoded by G_CUJ49648__46__1.
- ATP + 2-Dehydro-3-deoxy-D-galactonate → H+ + ADP + 2-Dehydro-3-deoxy-D-galactonate 6-phosphate in the cytoplasm. 2-dehydro-3-deoxygalactonokinase (EC 2.7.1.58, 2.7.1.178), encoded by G_CUJ49614__46__1.
- H2O + UDPglucose → 2 H+ + D-Glucose 1-phosphate + UMP in the periplasm. UDPglucose pyrophosphohydrolase (EC 3.6.1.8, 3.6.1.45, 3.6.1.9), encoded by G_CUJ60433__46__1.
- H+ + 2,5-diketo-D-gluconate + NADH → NAD+ + 5-Dehydro-D-gluconate in the cytoplasm. 2,5-diketo-D-gluconate reductase (NADH), encoded by G_CUI35405__46__1.
- D-Galactarate → 5-Dehydro-4-deoxy-D-glucarate + H2O in the cytoplasm. Galactarate dehydratase (EC 4.2.1.42), encoded by G_CUI47912__46__1.
- 5-Dehydro-4-deoxy-D-glucarate → 2-Hydroxy-3-oxopropanoate + Pyruvate in the cytoplasm. 5-dehydro-4-deoxyglucarate aldolase (EC 4.1.2.20), encoded by G_CUI27269__46__1.
- H+ + 2,5-diketo-D-gluconate + NADPH → NADP+ + 5-Dehydro-D-gluconate in the cytoplasm. 2,5-diketo-D-gluconate reductase (NADPH) (EC 1.1.1.215), encoded by G_CUI35405__46__1.
- NAD+ + Galactitol 1-phosphate ⇌ H+ + D-Tagatose 6-phosphate + NADH in the cytoplasm. Galactitol-1-phosphate dehydrogenase (EC 1.1.1.251), encoded by G_CUJ66033__46__1.
- D-Altronate → 2-Dehydro-3-deoxy-D-gluconate + H2O in the cytoplasm. Altronate hydrolase (EC 4.2.1.7), encoded by G_CUI47912__46__1.
- H+ + O2 + Phenylpropanoate + NADH → NAD+ + Cis-3-(3-carboxyethyl)-3,5-cyclohexadiene-1,2-diol in the cytoplasm. Phenylpropanoate Dioxygenase (EC 1.14.12.19), encoded by G_CUJ67955__46__1 and G_CUJ71493__46__1 and G_CUI50534__46__1.
- NAD+ + Cis-3-(3-carboxyethyl)-3,5-cyclohexadiene-1,2-diol → H+ + 3-(2,3-Dihydroxyphenyl)propanoate + NADH in the cytoplasm. 2,3-dihydroxyphenylpropionate dehydrogenase (EC 1.3.1.87), encoded by G_CUJ01914__46__1.
- H+ + O2 + Trans-Cinnamate + NADH → NAD+ + Cis-3-(3-carboxyethenyl)-3,5-cyclohexadiene-1,2-diol in the cytoplasm. Cinnamate dioxygenase (EC 1.14.12.19), encoded by G_CUJ67955__46__1 and G_CUJ71493__46__1 and G_CUI50534__46__1.
- NAD+ + Cis-3-(3-carboxyethenyl)-3,5-cyclohexadiene-1,2-diol → H+ + 2,3-dihydroxicinnamic acid + NADH in the cytoplasm. 2,3-dihydroxycinnamate dehydrogenase (EC 1.3.1.87), encoded by G_CUJ01914__46__1.
- 2 Deoxy D glucose 6 phosphate + H2O → Phosphate + 2 Deoxy D glucose in the cytoplasm. 2 deoxyglucose 6 phosphatase (EC 3.1.3.68), encoded by G_CUI40309__46__1.
- D-Erythrose 4-phosphate + H2O → Phosphate + D-erythrose in the cytoplasm. Erythrose-4-phosphate phosphatase, encoded by G_CUI40309__46__1.
- D-Ribulose 5-phosphate + H2O → D-Ribulose + Phosphate in the cytoplasm. Ribulose-5-Phosphate Phosphatase, encoded by G_CUI40309__46__1.
- D-Fructose 1-phosphate + H2O → D-Fructose + Phosphate in the cytoplasm. D-fructose 1-phosphate phosphatase, encoded by G_CUI40309__46__1.
- Gamma-glutamyl-gamma aminobutyric acid + H2O → L-Glutamate + 4-Aminobutanoate in the cytoplasm. Gamma-glutamyl-gamma-aminobutyric acid hydrolase (EC 3.5.1.94), no gene assigned.
- ATP + L-Glutamate + Putrescine → H+ + ADP + Phosphate + Gamma-glutamyl-putrescine in the cytoplasm. Gamma glutamyl putrescine synthase (EC 6.3.1.11), encoded by G_CUJ54030__46__1.
- O2 + Gamma-glutamyl-putrescine + H2O → Ammonium + Hydrogen peroxide + Gamma-glutamyl-gamma-butyraldehyde in the cytoplasm. Gamma glutamyl putrescine oxidase, encoded by G_CUJ41664__46__1.
- NADP+ + H2O + Gamma-glutamyl-gamma-butyraldehyde ⇌ Gamma-glutamyl-gamma aminobutyric acid + 2 H+ + NADPH in the cytoplasm. Gamma-glutamyl-gamma aminobutyric acid dehydrogenase (EC 1.2.1.-), encoded by G_CUJ41782__46__1 or G_CUI81586__46__1 or G_CUI81586__46__1 or G_CUI81586__46__1 or G_CUI68399__46__1 or G_CUJ12017__46__1 or G_CUJ49426__46__1 or G_CUJ54013__46__1.

Subsystem: Alternate Carbon Metabolism